Vitamin A metabolism in Streptococcus oralis SK10
Subsystem of AGORA2 Streptococcus oralis SK10, a genome-scale metabolic model of Streptococcus oralis SK10, version 2.01. It holds 4 reactions and 5 genes.

1. Retinol Dehydrogenase (All-Trans), EC 1.1.1.1, 1.1.1.105
   NAD+ + All-trans-Retinol ⇌ H+ + NADH + All-trans-Retinal  (cytosol)
   Genes: HMPREF1113_RS11105 or HMPREF1113_RS02580

2. Retinol Isomerase (11-Cis), EC 5.2.1.7
   All-trans-Retinol ⇌ 11-cis-retinol  (cytosol)
   Genes: WP_000087891.1

3. Long-Chain-Alcohol O-Fatty-Acyltransferase, EC 2.3.1.75, 2.3.1.76, 2.3.1.135
   Palmitoyl-CoA (n-C16:0CoA) + 11-cis-retinol ⇌ 11-Cis-Retinyl-Palmitate + CoA  (cytosol)
   Genes: HMPREF1113_RS09860 or WP_000451583.1

4. Acyl-CoA:retinol O-acyltransferase
   Acyl coenzyme A + All-trans-Retinol ⇌ Retinyl Ester + CoA + H+  (cytosol)
   Genes: HMPREF1113_RS09860 or WP_000451583.1